A KEGG organism pathway
Organism: Synechococcus sp. SynAce01 (Prokaryotes > Bacteria > Cyanobacteriota > Synechococcus)
The steps and any description are KEGG's general ones. This genome's genes are matched to them by orthology.

Reactions
* Phenylpyruvate <=> L-Phenylalanine. L-Phenylalanine + 2-Oxoglutarate <=> Phenylpyruvate + L-Glutamate (R00694, EC 2.6.1.1, 2.6.1.9). Catalysed by aspartate aminotransferase: BM449_03420; histidinol-phosphate aminotransferase: BM449_06350.
* L-Phenylalanine => 2-Phenylacetamide. L-Phenylalanine + Oxygen <=> 2-Phenylacetamide + CO2 (R00698, EC 1.11.1.21). Catalysed by catalase-peroxidase: BM449_02545.

Name of this pathway: Phenylalanine metabolism - Synechococcus sp. SynAce01
KEGG pathway syny00360
Class: Metabolism > Amino acid metabolism
